Pathway: Lysine degradation - Aeromonas hydrophila subsp. hydrophila ATCC 7966
KEGG pathway aha00310
Organism: Aeromonas hydrophila subsp. hydrophila ATCC 7966 (Prokaryotes > Bacteria > other Gammaproteobacteria > Aeromonas)
Derived from the reference map by orthology, which does not show that the pathway is active here.
Class: Metabolism > Amino acid metabolism

[Lysine degradation, bacteria, L-lysine => glutarate => succinate/acetyl-CoA (module M00957, partly present)]
1. L-Lysine => 5-Aminopentanamide. Reaction R00449. No gene is listed for this step.
2. 5-Aminopentanamide => 5-Aminopentanoate. Reaction R02273. No gene is listed for this step.
3. 5-Aminopentanoate <=> 5-Oxopentanoate. 5-Aminopentanoate + 2-Oxoglutarate <=> 5-Oxopentanoate + L-Glutamate (R02274, EC 2.6.1.48). Catalysed by 4-aminobutyrate aminotransferase / (S)-3-amino-2-methylpropionate transaminase / 5-aminovalerate transaminase: gabT (AHA_3002).
4. 5-Oxopentanoate <=> Glutarate. 5-Oxopentanoate + NAD+ + H2O <=> Glutarate + NADH + H+ (R02401, EC 1.2.1.20). Catalysed by succinate-semialdehyde dehydrogenase / glutarate-semialdehyde dehydrogenase: AHA_3001.
5. Glutarate + 2-Oxoglutarate => (S)-2-Hydroxyglutarate + Succinate. Reaction R12216. No gene is listed for this step.
6. (S)-2-Hydroxyglutarate => 2-Oxoglutarate. Reaction R12217. No gene is listed for this step.
7. From the product of step 4: Glutarate => Glutaryl-CoA. Glutarate + Succinyl-CoA <=> Glutaryl-CoA + Succinate (R13035, EC 2.8.3.-). Catalysed by glutaryl-CoA transferase: AHA_1251.
8. Glutaryl-CoA => Crotonoyl-CoA. Glutaryl-CoA + Electron-transferring flavoprotein <=> Crotonoyl-CoA + Reduced electron-transferring flavoprotein + CO2 (R02488, EC 1.3.8.6). Catalysed by glutaryl-CoA dehydrogenase: AHA_1250.
9. Crotonoyl-CoA => (S)-3-Hydroxybutanoyl-CoA. (S)-3-Hydroxybutanoyl-CoA <=> Crotonoyl-CoA + H2O (R03026, EC 4.2.1.17). Catalysed by 3-hydroxyacyl-CoA dehydrogenase / enoyl-CoA hydratase / 3-hydroxybutyryl-CoA epimerase: fadJ (AHA_2154); 3-hydroxyacyl-CoA dehydrogenase / enoyl-CoA hydratase / 3-hydroxybutyryl-CoA epimerase / enoyl-CoA isomerase: fadB (AHA_0139).
10. (S)-3-Hydroxybutanoyl-CoA <=> Acetoacetyl-CoA. (S)-3-Hydroxybutanoyl-CoA + NAD+ <=> Acetoacetyl-CoA + NADH + H+ (R01975, EC 1.1.1.35). Catalysed by 3-hydroxyacyl-CoA dehydrogenase / enoyl-CoA hydratase / 3-hydroxybutyryl-CoA epimerase: fadJ; 3-hydroxyacyl-CoA dehydrogenase / enoyl-CoA hydratase / 3-hydroxybutyryl-CoA epimerase / enoyl-CoA isomerase: fadB.
11. Acetoacetyl-CoA => Acetyl-CoA. 2 Acetyl-CoA <=> CoA + Acetoacetyl-CoA (R00238, EC 2.3.1.9). Catalysed by acetyl-CoA C-acetyltransferase: atoB (AHA_2143).

[Lysine degradation, bacteria, L-lysine => succinate (module M00956, partly present)]
1. L-Lysine => Cadaverine. L-Lysine <=> Cadaverine + CO2 (R00462, EC 4.1.1.18). Catalysed by lysine decarboxylase: AHA_1192.
2. Cadaverine => 5-Aminopentanal. Reaction R12214. No gene is listed for this step.
3. 5-Aminopentanal => 5-Aminopentanoate. 5-Aminopentanal + NAD+ + H2O <=> 5-Aminopentanoate + NADH + H+ (R12215, EC 1.2.1.19). Catalysed by aminobutyraldehyde dehydrogenase: AHA_3818.
4. 5-Aminopentanoate <=> 5-Oxopentanoate. Reaction R02274 (gabT), as in step 3 of module M00957.
5. 5-Oxopentanoate <=> Glutarate. Reaction R02401 (AHA_3001), as in step 4 of module M00957.
6. Glutarate + 2-Oxoglutarate => (S)-2-Hydroxyglutarate + Succinate. Reaction R12216. No gene is listed for this step.
7. (S)-2-Hydroxyglutarate => 2-Oxoglutarate. Reaction R12217. No gene is listed for this step.

[Further reactions]
- L-Lysine <=> D-Lysine (R00460, EC 5.1.1.10). Catalysed by amino-acid racemase: AHA_3590; amino-acid racemase: alr-3 (AHA_2607).
- (R)-2-Hydroxyglutarate <=> 2-Oxoglutarate (R13036, EC 1.1.-.-). Catalysed by (R)-2-hydroxyglutarate dehydrogenase: AHA_2649.
- [Dihydrolipoyllysine-residue succinyltransferase] S-glutaryldihydrolipoyllysine => Glutaryl-CoA. Glutaryl-CoA + Enzyme N6-(dihydrolipoyl)lysine <=> CoA + [Dihydrolipoyllysine-residue succinyltransferase] S-glutaryldihydrolipoyllysine (R02571, EC 2.3.1.61). Catalysed by 2-oxoglutarate dehydrogenase E2 component (dihydrolipoamide succinyltransferase): sucB (AHA_1928).
- Enzyme N6-(dihydrolipoyl)lysine => Enzyme N6-(lipoyl)lysine. Enzyme N6-(dihydrolipoyl)lysine + NAD+ <=> Enzyme N6-(lipoyl)lysine + NADH + H+ (R07618, EC 1.8.1.4). Catalysed by dihydrolipoyl dehydrogenase: lpdA (AHA_3861).
